kegg_model (ArnaudBelcour/kegg2bipartitegraph): Metabolic pathways (part 19 of 22)
Organism: an organism or community that the file does not name
4848 reactions and 4733 genes.

- Nopaline + NADP+ + H2O → L-Arginine + 2-Oxoglutarate + NADPH + H+ in the cytosol. N2-(D-1,3-dicarboxypropyl)-L-arginine:NADP+ oxidoreductase (L-arginine-forming);, encoded by K00296.
- Aurachin B + NAD+ + H2O → 4-Hydroxy-2-methyl-3-oxo-4-[(2E,6E)-farnesyl]-3,4-dihydroquinoline 1-oxide + NADH + H+ in the cytosol. aurachin B:NAD+ 3-oxidoreductase, encoded by K21271.
- CMP + H2O → Cytidine + Orthophosphate in the cytosol. cytidine-5'-monophosphate phosphohydrolase, encoded by K01081 or K02566 or K03787 or K08693 or K08723 or K11751 or K19970 or K24242 or K25434.
- D-Sorbitol + FAD → FADH2 + L-Sorbose in the cytosol. D-sorbitol:(acceptor) 1-oxidoreductase, encoded by K08261 or K28751.
- Protein N(pi)-phospho-L-histidine + L-Sorbose → Protein histidine + Sorbose 1-phosphate in the cytosol. protein-N(pi)-phosphohistidine:L-sorbose 1-phosphotransferase, encoded by K02812 or K02813 or K02814 or K02815.
- Tetradecanoyl-CoA + FAD → trans-Tetradec-2-enoyl-CoA + FADH2 in the cytosol. tetradecanoyl-CoA:electron-transfer flavoprotein 2,3-oxidoreductase, encoded by K00232 or K00249 or K00255 or K06445 or K09479.
- 3-Hydroxy-OPC8-CoA → trans-2-Enoyl-OPC8-CoA + H2O in the cytosol. rxn07679, encoded by K10527.
- (S)-Hydroxydecanoyl-CoA → trans-Dec-2-enoyl-CoA + H2O in the cytosol. (S)-hydroxydecanoyl-CoA hydro-lyase, encoded by K01692 or K01782 or K01825 or K07511 or K07514 or K07515 or K10527 or K13767.
- (3R)-3-Hydroxybutanoyl-[acyl-carrier protein] → But-2-enoyl-[acyl-carrier protein] + H2O in the cytosol. (3R)-3-hydroxybutanoyl-[acyl-carrier-protein] hydro-lyase, encoded by K00665 or K00668 or K01716 or K02372 or K11533 or K16363 or K22540 or K22541.
- Ammonia + 3 NADP+ + 2 H2O → Nitrite + 3 NADPH + 3 H+ in the cytosol. ammonia:NADP+ oxidoreductase, encoded by K00361 or K17877 or K26138 or K26139.
- (R)-1-Aminopropan-2-ol + NAD+ → Aminoacetone + NADH + H+ in the cytosol. (R)-1-aminopropan-2-ol:NAD+ oxidoreductase, no gene assigned.
- Aminoacetone + H2O + Oxygen → Methylglyoxal + Ammonia + Hydrogen peroxide in the cytosol. aminoacetone:oxygen oxidoreductase(deaminating), encoded by K00274 or K00276.
- Aminoacetone + CO2 → L-2-Amino-3-oxobutanoic acid in the cytosol. L-2-amino-3-oxobutanoate decarboxylation (spontaneous), no gene assigned.
- L-Rhamnose + NAD+ → L-Rhamnono-1,4-lactone + NADH + H+ in the cytosol. L-rhamnose:NAD+ 1-oxidoreductase, encoded by K18337.
- L-Rhamnono-1,4-lactone + H2O → L-Rhamnonate in the cytosol. L-rhamno-1,4-lactone lactonohydrolase, encoded by K18338.
- L-Rhamnonate → 2-Dehydro-3-deoxy-L-rhamnonate + H2O in the cytosol. L-rhamnonate hydro-lyase, encoded by K12661.
- 2-Dehydro-3-deoxy-L-rhamnonate → (S)-Lactaldehyde + Pyruvate in the cytosol. 2-dehydro-3-deoxy-L-rhamnonate (S)-lactaldehyde lyase (pyruvate-forming), encoded by K12660 or K18339.
- 2-Dehydro-3-deoxy-L-rhamnonate + NAD+ → 2,4-Diketo-3-deoxy-L-fuconate + NADH + H+ in the cytosol. 2-dehydro-3-deoxy-L-rhamnonate:NAD+ 4-oxidoreductase, encoded by K21883.
- 7,8-Dihydroneopterin 3'-triphosphate → 6-Pyruvoyltetrahydropterin + Triphosphate in the cytosol. 2-amino-4-hydroxy-6-(erythro-1,2,3-trihydroxypropyl) dihydropteridine triphosphate lyase, encoded by K01737 or K22101.
- 5-Methylcytosine + H2O → Thymine + Ammonia in the cytosol. 5-methylcytosine aminohydrolase, encoded by K01485 or K03365.
- Propane-1-ol + NAD+ → Propanal + NADH + H+ in the cytosol. propane-1,3-diol:NAD+ 1-oxidoreductase, encoded by K00086 or K13921.
- Propanal + NAD+ + CoA → Propanoyl-CoA + NADH + H+ in the cytosol. propanal:NAD+ oxidoreductase (CoA-propanoylating), encoded by K13922 or K18366.
- 3-Deoxy-D-manno-octulosonate 8-phosphate + Orthophosphate → Phosphoenolpyruvate + D-Arabinose 5-phosphate + H2O in the cytosol. phosphoenolpyruvate:D-arabinose-5-phosphate C-(1-carboxyvinyl)transferase (phosphate-hydrolysing, 2-carboxy-2-oxoethyl-forming);, encoded by K01627.
- D-Arabinose 5-phosphate → D-Ribulose 5-phosphate in the cytosol. D-arabinose-5-phosphate aldose-ketose-isomerase, encoded by K02467 or K06041.
- Dihydrochanoclavine-I aldehyde + H+ → 6,8-Dimethyl-6,7-didehydroergoline + H2O in the cytosol. R12091, no gene assigned.
- GTP + 3 H2O → 2-Amino-5-formylamino-6-(5-phospho-D-ribosylamino)pyrimidin-4(3H)-one + 2 Orthophosphate in the cytosol. GTP 8,9-hydrolase (phosphate-forming), encoded by K08096.
- 2-Amino-5-formylamino-6-(5-phospho-D-ribosylamino)pyrimidin-4(3H)-one + H2O → 2,5-Diamino-6-(5-phospho-D-ribosylamino)pyrimidin-4(3H)-one + Formate in the cytosol. 2-amino-5-formylamino-6-(5-phospho-D-ribosylamino)pyrimidin-4(3H)-one amidohydrolase, encoded by K14653.
- 2,5-Diamino-6-(5-phospho-D-ribosylamino)pyrimidin-4(3H)-one → Dihydroneopterin phosphate + H2O in the cytosol. 2,5-diamino-6-(5-phospho-D-ribosylamino)pyrimidin-4(3H)-one cyclohydrolase, encoded by K22100.
- 2,5-Diamino-6-(5-phospho-D-ribosylamino)pyrimidin-4(3H)-one + NADH + H+ → 2,5-Diamino-6-(5-phospho-D-ribitylamino)pyrimidin-4(3H)-one + NAD+ in the cytosol. 2,5-diamino-6-(5-phospho-D-ribitylamino)pyrimidin-4(3H)-one:NAD+ 1'-oxidoreductase, encoded by K14654.
- 2,5-Diamino-6-(5-phospho-D-ribitylamino)pyrimidin-4(3H)-one + H2O → 5-Amino-6-(5'-phospho-D-ribitylamino)uracil + Ammonia in the cytosol. 2,5-diamino-6-(5-phospho-D-ribitylamino)pyrimidin-4(3H)-one 2-aminohydrolase, encoded by K14655.
- 5-Amino-6-(5'-phospho-D-ribitylamino)uracil + H2O → 5-Amino-6-(1-D-ribitylamino)uracil + Orthophosphate in the cytosol. 5-amino-6-(5-phospho-D-ribitylamino)uracil phosphohydrolase, encoded by K20860 or K20861 or K20862 or K21063 or K21064 or K22912.
- 5-Amino-6-(5'-phospho-D-ribitylamino)uracil + NADP+ → 5-Amino-6-(5'-phosphoribosylamino)uracil + NADPH + H+ in the cytosol. 5-amino-6-(5-phosphoribitylamino)uracil:NADP+ 1'-oxidoreductase, encoded by K00082 or K11752.
- 2,5-Diamino-6-(5-phospho-D-ribosylamino)pyrimidin-4(3H)-one + H2O → 5-Amino-6-(5'-phosphoribosylamino)uracil + Ammonia in the cytosol. 2,5-diamino-6-hydroxy-4-(5-phosphoribosylamino)-pyrimidine 2-aminohydrolase, encoded by K01498 or K11752.
- (S)-Dihydroorotate + NAD+ → Orotate + H+ + NADH in the cytosol. (S)-dihydroorotate:NAD+ oxidoreductase, encoded by K02823 or K17828.
- 5alpha-Pregnan-20alpha-ol-3-one + NADPH + H+ → 5alpha-Pregnane-3alpha,20alpha-diol + NADP+ in the cytosol. 5alpha-pregnane-3alpha,20alpha-diol:NADP+ oxidoreductase (A-specific), encoded by K00089 or K04119.
- 5alpha-Pregnane-3alpha,20alpha-diol + NADP+ → Allopregnanolone + NADPH + H+ in the cytosol. 5alpha-pregnane-3alpha,20alpha-diol:NADP+ 20-oxidoreductase, encoded by K00212 or K05295.
- Allopregnanolone + [Reduced NADPH---hemoprotein reductase] + Oxygen → 5alpha-Pregnane-3alpha,17alpha-diol-20-one + [Oxidized NADPH---hemoprotein reductase] + H2O in the cytosol. allopregnanolone,NADPH---hemoprotein reductase:oxygen oxidoreductase (17alpha-hydroxylating), encoded by K00512.
- Ergosterol + hn → Vitamin D2 in the cytosol. rxn11990, no gene assigned.
- Vinylacetyl-CoA → Crotonoyl-CoA in the cytosol. vinylacetyl-CoA Delta3-Delta2-isomerase, encoded by K14534.
- 5-Acetamidopentanoate + H2O → Acetate + 5-Aminopentanoate in the cytosol. 5-acetamidopentanoate amidohydrolase, no gene assigned.
- (2S)-2-Phospholactate + GTP → (2S)-Lactyl-2-diphospho-5'-guanosine + Diphosphate in the cytosol. GTP:2-phospho-L-lactate guanylyltransferase, encoded by K14941.
- (24R,25R)-3alpha,7alpha,12alpha,24-Tetrahydroxy-5beta-cholestanoyl-CoA + NAD+ → 3alpha,7alpha,12alpha-Trihydroxy-5beta-24-oxocholestanoyl-CoA + NADH + H+ in the cytosol. (24R,25R)-3alpha,7alpha,12alpha,24-tetrahydroxy-5beta-cholestanoyl-CoA:NAD+ oxidoreductase, encoded by K12405.
- gamma-Tocotrienol → 6-Geranylgeranyl-2,3-dimethylbenzene-1,4-diol in the cytosol. gamma-tocotrienol lyase (decyclizing), encoded by K09834.
- (R,R)-Tartaric acid + NAD+ → 2-Hydroxy-3-oxosuccinate + NADH + H+ in the cytosol. tartrate dehydrogenase, encoded by K07246.
- Citrate → Isocitrate in the cytosol. citrate hydroxymutase, encoded by K01681 or K01682 or K27802.
- Isocitrate + NAD+ → 2-Oxoglutarate + CO2 + NADH + H+ in the cytosol. isocitrate:NAD+ oxidoreductase (decarboxylating), encoded by K00030 or K17753.
- Isocitrate → Succinate + Glyoxylate in the cytosol. isocitrate glyoxylate-lyase (succinate-forming), encoded by K01637.
- Isocitrate → cis-Aconitate + H2O in the cytosol. isocitrate hydro-lyase (cis-aconitate-forming), encoded by K01681 or K01682 or K27802.
- cis-Aconitate → Itaconate + CO2 in the cytosol. cis-aconitate carboxy-lyase, encoded by K17724.
- Isocitrate + NADP+ → 2-Oxoglutarate + CO2 + NADPH + H+ in the cytosol. isocitrate:NADP+ oxidoreductase (decarboxylating), encoded by K00031.
- Isocitrate + NADP+ → Oxalosuccinate + NADPH + H+ in the cytosol. isocitrate:NADP+ oxidoreductase, encoded by K00031.
- Oxalosuccinate → 2-Oxoglutarate + CO2 in the cytosol. oxalosuccinate carboxy-lyase (2-oxoglutarate-forming), encoded by K00031.
- GDP-6-deoxy-D-mannose + NADP+ → GDP-4-dehydro-6-deoxy-D-mannose + NADPH + H+ in the cytosol. GDP-6-deoxy-D-mannose:NADP+ 4-oxidoreductase, encoded by K15856.
- Festuclavine → Fumigaclavine B in the cytosol. R12093, no gene assigned.
- L-Arabitol + NADP+ → L-Arabinose + NADPH + H+ in the cytosol. L-arabitol:NADP+ 1-oxidoreductase, encoded by K00011 or K26066.
- Cholesterol + Oxygen + NADH + H+ → 7-Dehydrocholesterol + NAD+ + 2 H2O in the cytosol. cholesterol,NADH:oxygen oxidoreductase (7,8 dehydrogenating), encoded by K14938.
- Hemoglobin → Globin + Heme in the cytosol. rxn06456, no gene assigned.
- GTP + H2O → GDP + Orthophosphate in the cytosol. GTP phosphohydrolase, encoded by K01510 or K14641 or K14642.
- (S)-3-Hydroxybutanoyl-CoA + NADP+ → Acetoacetyl-CoA + NADPH + H+ in the cytosol. (S)-3-hydroxybutanoyl-CoA:NADP+ oxidoreductase, encoded by K00074.
- 1-Alkyl-sn-glycero-3-phosphate + NADP+ → O-Alkylglycerone phosphate + NADPH + H+ in the cytosol. rxn06663, encoded by K06123.
- Urate-3-ribonucleoside + Orthophosphate → Urate + alpha-D-Ribose 1-phosphate in the cytosol. urate-3-ribonucleoside:phosphate D-ribosyltransferase, no gene assigned.
- (3R,6Z,9Z,12Z,15Z,18Z,21Z)-3-Hydroxytetracosahexaenoyl-CoA → (2E,6Z,9Z,12Z,15Z,18Z,21Z)-Tetracosaheptaenoyl-CoA + H2O in the cytosol. (3R,6Z,9Z,12Z,15Z,18Z,21Z)-3-hydroxytetracosahexaenoyl-CoA hydro-lyase, encoded by K12405.
- (3R)-3-Hydroxyhexanoyl-[acyl-carrier protein] → trans-Hex-2-enoyl-[acp] + H2O in the cytosol. (3R)-3-hydroxyhexanoyl-[acyl-carrier-protein] hydro-lyase, encoded by K00665 or K00668 or K01716 or K02372 or K11533 or K16363 or K22540 or K22541.
- Orotidine 5'-phosphate → UMP + CO2 in the cytosol. orotidine-5'-phosphate carboxy-lyase (UMP-forming), encoded by K01591 or K13421.
- Ergosterol + NADP+ → Ergosta-5,7,22,24(28)-tetraen-3beta-ol + NADPH + H+ in the cytosol. ergosterol:NADP+ Delta24(24(1))-oxidoreductase, encoded by K00223.
- AMP + H2O → IMP + Ammonia in the cytosol. AMP aminohydrolase, encoded by K01490.
- (2R)-O-Phospho-3-sulfolactate + H2O → (2R)-3-Sulfolactate + Orthophosphate in the cytosol. (R)-2-phospho-3-sulfolactate phosphohydrolase, encoded by K05979.
- (2R)-3-Sulfolactate + NAD+ → 3-Sulfopyruvate + NADH + H+ in the cytosol. (2R)-3-sulfolactate:NAD+ oxidoreductase, encoded by K00024 or K00025 or K00026 or K05884.
- (2R)-3-Sulfolactate → Pyruvate + HSO3- in the cytosol. 3-sulfolactate bisulfite-lyase, encoded by K16845 or K16846.
- (2R)-3-Sulfolactate + NADP+ → 3-Sulfopyruvate + NADPH + H+ in the cytosol. (2R)-3-sulfolactate:NADP+ oxidoreductase, encoded by K16844.
- P1,P3-Bis(5'-adenosyl) triphosphate + H2O → ADP + AMP in the cytosol. P1,P3-bis(5'-adenosyl)-triphosphate adenylohydrolase, encoded by K01522 or K18424.
- Cholesterol + Oxygen + 2 H+ + 2 Reduced adrenal ferredoxin → 20alpha-Hydroxycholesterol + H2O + 2 Oxidized adrenal ferredoxin in the cytosol. cholesterol:oxygen oxidoreductase (side-chain-cleaving), encoded by K00498.
- 20alpha-Hydroxycholesterol + Oxygen + 2 Reduced adrenal ferredoxin + 2 H+ → 20alpha,22beta-Dihydroxycholesterol + H2O + 2 Oxidized adrenal ferredoxin in the cytosol. 20alpha-hydroxycholesterol:oxygen oxidoreductase (side-chain-cleaving), encoded by K00498.
- 20alpha,22beta-Dihydroxycholesterol + Oxygen + 2 Reduced adrenal ferredoxin + 2 H+ → 4-Methylpentanal + Pregnenolone + 2 H2O + 2 Oxidized adrenal ferredoxin in the cytosol. 20alpha,22beta-dihydroxycholesterol,ferredoxin:oxygen oxidoreductase (side-chain-cleaving), encoded by K00498.
- Pregnenolone + NAD+ → Progesterone + NADH + H+ in the cytosol. pregnenolone:NAD+ 3-oxidoreductase, encoded by K00070.
- ATP + GTP → AMP + Guanosine 3'-diphosphate 5'-triphosphate in the cytosol. ATP:GTP 3'-diphosphotransferase, encoded by K00951 or K01139 or K07816.
- Guanosine 3'-diphosphate 5'-triphosphate + H2O → Guanosine 3',5'-bis(diphosphate) + Orthophosphate in the cytosol. guanosine 3'-diphosphate 5'-triphosphate 5'-phosphohydrolase, encoded by K01514 or K01524.
- Guanosine 3',5'-bis(diphosphate) + H2O → GDP + Diphosphate in the cytosol. guanosine-3',5'-bis(diphosphate) 3'-diphosphohydrolase, encoded by K01139 or K21138.
- Long-chain acyl-[acyl-carrier protein] + NAD+ → Long-chain trans-2-enoyl-[acyl-carrier protein] + NADH + H+ in the cytosol. long-chain-acyl-[acyl-carrier protein]:NAD+ oxidoreductase, encoded by K11611.
- 2-Amino-4,5-dihydroxy-6-oxo-7-(phosphooxy)heptanoate → Glycerone phosphate + L-Aspartate 4-semialdehyde in the cytosol. 2-amino-4,5-dihydroxy-6-oxo-7-(phosphooxy)heptanoate L-aspartate-4-semialdehyde-lyase (glycerone-phosphate-forming), encoded by K18287.
- 5-Hydroxykynurenamine + CO2 → 5-Hydroxykynurenine in the cytosol. 5-hydroxykynurenamine decarboxy-lyase, encoded by K01593.
- D-Galactosyl-N-acetyl-D-galactosaminyl-(N-acetylneuraminyl)-D-galactosyl-D-glucosylceramide + H2O → N-Acetyl-D-galactosaminyl-(N-acetylneuraminyl)-D-galactosyl-D-glucosylceramide + D-Galactose in the cytosol. D-galactosyl-N-acetyl-D-galactosaminyl-(N-acetylneuraminyl)-D- galactosyl-D-glucosylceramide galactohydrolase, encoded by K12309.
- N-Acetyl-D-galactosaminyl-(N-acetylneuraminyl)-D-galactosyl-D-glucosylceramide + H2O → GM3 + N-Acetyl-D-galactosamine in the cytosol. N-acetyl-D-galactosaminyl-(N-acetylneuraminyl)-D-galactosyl-D-glucosylceramide N-acetylhexosaminohydrolase, encoded by K12373.
- 2,4,5-Trichlorophenoxyacetic acid + Oxygen + NADH + H+ → 2,4,5-Trichlorophenol + Glyoxylate + NAD+ + H2O in the cytosol. rxn11653, encoded by K15243 or K15244.
- 2,4,5-Trichlorophenol + FADH2 + Oxygen → 2,5-Dichloro-p-benzoquinone + FAD + H2O + Cl- in the cytosol. rxn03747, encoded by K15245 or K15246.
- 2,5-Dichloro-p-benzoquinone + NADH + H+ → 2,5-Dichlorohydroquinone + NAD+ in the cytosol. R11092, no gene assigned.
- (2S,3R)-3-Hydroxybutane-1,2,3-tricarboxylate → Pyruvate + Succinate in the cytosol. (2S,3R)-3-hydroxybutane-1,2,3-tricarboxylate pyruvate-lyase (succinate-forming), encoded by K01637 or K03417.
- 20alpha-Hydroxy-4-pregnen-3-one + NAD+ → Progesterone + NADH + H+ in the cytosol. 20alpha-hydroxy-4-pregnen-3-one:NAD+ 20-oxidoreductase, encoded by K00212 or K05295.
- OPC4-CoA + FAD → trans-2-Enoyl-OPC4-CoA + FADH2 in the cytosol. rxn07686, encoded by K00232.
- P1,P4-Bis(5'-guanosyl) tetraphosphate + H2O → GTP + GMP in the cytosol. P1,P4-bis(5'-guanosyl)-tetraphosphate guanylylhydrolase, encoded by K01518 or K26955.
- (S)-2-Methylmalate → Acetate + Pyruvate in the cytosol. (2S)-2-hydroxy-2-methylbutanedioate pyruvate-lyase (acetate-forming);, no gene assigned.
- GTP + H2O → GMP + Diphosphate in the cytosol. GTP diphosphohydrolase (diphosphate-forming);, encoded by K01513 or K04765.
- L-Allothreonine + NADP+ → L-2-Amino-3-oxobutanoic acid + NADPH + H+ in the cytosol. L-allo-threonine:NADP+ 3-oxidoreductase, encoded by K16066.
- Inosine 5'-tetraphosphate + H2O → ITP + Orthophosphate in the cytosol. inosine 5'-tetraphosphate phosphohydrolase, no gene assigned.
- Bilirubin + Oxidised coenzyme F420-(gamma-Glu)n → Biliverdin + Reduced coenzyme F420-(gamma-Glu)n in the cytosol. R12481, encoded by K23825.
- 1,2-Dichloroethane + H2O → 2-Chloroethanol + Hydrochloric acid in the cytosol. 1,2-dichloroethane halidohydrolase, encoded by K01563.
- 2-Chloroethanol + 2 Ferricytochrome cL → Chloroacetaldehyde + 2 Ferrocytochrome cL + 2 H+ in the cytosol. 2-chloroethanol:cytochrome c oxidoreductase, encoded by K14028 or K14029.
- Benzene + Oxygen + NADH + H+ → Phenol + NAD+ + H2O in the cytosol. benzene,NADH:oxygen oxidoreductase, encoded by K16242 or K16243 or K16244 or K16245 or K16246 or K16249.
- Phenol + Oxygen + NADH + H+ → Catechol + NAD+ + H2O in the cytosol. phenol,NADH:oxygen oxidoreductase (2-hydroxylating), encoded by K16242 or K16243 or K16244 or K16245 or K16246 or K16249.
- dTDP-6-deoxy-beta-L-talose + NADP+ → dTDP-4-dehydro-beta-L-rhamnose + NADPH + H+ in the cytosol. dTDP-6-deoxy-L-talose:NADP+ 4-oxidoreductase, encoded by K19652.
- 4-Carboxy-4-hydroxy-2-oxoadipate → (1E)-4-Oxobut-1-ene-1,2,4-tricarboxylate + H2O in the cytosol. 2-hydroxy-4-oxobutane-1,2,4-tricarboxylate 2,3-hydro-lyase, encoded by K10220 or K16515.
- 4'-O-Demethylrebeccamycin + H2O → Dichloroarcyriaflavin A + beta-D-Glucose in the cytosol. 4'-demethylrebeccamycin D-glucose-lyase, encoded by K19888.
- L-Fucose → L-Fuculose in the cytosol. L-fucose aldose-ketose-isomerase, encoded by K01818.
- ATP + L-Fuculose → ADP + L-Fuculose 1-phosphate in the cytosol. ATP:L-fuculose 1-phosphotransferase, encoded by K00879.
- L-Fuculose 1-phosphate → Glycerone phosphate + (S)-Lactaldehyde in the cytosol. L-fuculose-1-phosphate lactaldehyde-lyase, encoded by K01628.
- Tetradecanoyl-[acp] + NAD+ → trans-Tetradec-2-enoyl-[acp] + NADH + H+ in the cytosol. tetradecanoyl-[acp]:NAD+ trans-2-oxidoreductase, encoded by K00208 or K00209 or K02371 or K11533.
- AMP + H2O → Adenine + D-Ribose 5-phosphate in the cytosol. AMP phosphoribohydrolase, encoded by K01241 or K06966.
- 3-Hydroxy-OPC4-CoA → trans-2-Enoyl-OPC4-CoA + H2O in the cytosol. rxn07687, encoded by K10527.
- Benzene + Oxygen + NADH + H+ → cis-1,2-Dihydrobenzene-1,2-diol + NAD+ in the cytosol. benzene,NADH:oxygene 1,2-oxidoreductase, encoded by K03268 or K16268 or K18089 or K18090.
- cis-1,2-Dihydrobenzene-1,2-diol + NAD+ → Catechol + NADH + H+ in the cytosol. cis-1,2-dihydrobenzene-1,2-diol:NAD+ oxidoreductase, encoded by K16269.
- N-Acetylornithine + H2O → Acetate + L-Ornithine in the cytosol. N2-acetyl-L-ornithine amidohydrolase, encoded by K01438 or K14677.
- ATP + Citrate + CoA → ADP + Orthophosphate + (3S)-Citryl-CoA in the cytosol. citrate:CoA ligase (ADP-forming), encoded by K15232 or K15233.
- (3S)-Citryl-CoA → Acetyl-CoA + Oxaloacetate in the cytosol. (3S)-citryl-CoA oxaloacetate-lyase (acetyl-CoA-forming), encoded by K15234.
- (R)-Lactaldehyde + NAD+ → Methylglyoxal + NADH + H+ in the cytosol. (R)-lactaldehyde:NAD+ oxidoreductase, encoded by K00049 or K12972.
- 4-Fluorobenzoate + NADH + H+ + Oxygen → 4-Fluorocyclohexadiene-cis,cis-1,2-diol-1-carboxylate + NAD+ in the cytosol. 4-fluorobenzoate,NADH:oxygen oxidoreductase (1,2-hydroxylating), encoded by K05549 or K05550 or K05784.
- 4-Fluorocyclohexadiene-cis,cis-1,2-diol-1-carboxylate + NAD+ → 4-Fluorocatechol + NADH + CO2 + H+ in the cytosol. 4-fluorocyclohexadiene-cis,cis-1,2-diol-1-carboxylate:NAD+oxidoreductase (decarboxylating), encoded by K05783.
- 4-Fluorocatechol + Oxygen → 3-Fluoro-cis,cis-muconate in the cytosol. 4-fluorocatechol:oxygen 1,2-oxidoreductase, encoded by K03381.
- 3-Fluoro-cis,cis-muconate → 4-Fluoromuconolactone in the cytosol. 4-fluoromuconolactone lyase (decyclizing), encoded by K01856.
- 4-Fluoromuconolactone + H2O → 2-Maleylacetate + Hydrofluoric acid in the cytosol. 4-fluoromuconolactone lactonohydrolase, encoded by K01061.
- 4-Trimethylammoniobutanal + NAD+ + H2O → 4-Trimethylammoniobutanoate + NADH + H+ in the cytosol. 4-trimethylammoniobutanal:NAD+ 1-oxidoreductase;, encoded by K00128 or K00149 or K14085.
- (S)-3-Hydroxydodecanoyl-CoA + NAD+ → 3-Oxododecanoyl-CoA + NADH + H+ in the cytosol. (S)-3-hydroxydodecanoyl-CoA:NAD+ oxidoreductase, encoded by K00022 or K01782 or K01825 or K07514 or K07515 or K07516 or K10527.
- ATP + L-Fucose → ADP + L-Fucose 1-phosphate in the cytosol. ATP:L-fucose 1-phosphotransferase, encoded by K05305 or K25314 or K25315.
- GTP + L-Fucose 1-phosphate → Diphosphate + GDP-L-fucose in the cytosol. GTP:beta-L-fucose-1-phosphate guanylyltransferase, encoded by K00976 or K25314 or K25315.
- GDP-L-fucose + NADP+ → GDP-4-dehydro-6-deoxy-D-mannose + NADPH + H+ in the cytosol. GDP-L-fucose:NADP+ 4-oxidoreductase (3,5-epimerizing), encoded by K02377.
- 4-Imidazolone-5-propanoate + H2O → N-Formimino-L-glutamate in the cytosol. 4-imidazolone-5-propanoate amidohydrolase, encoded by K01468.
- 2-Succinylbenzoate + H2O → (1R,6R)-6-Hydroxy-2-succinylcyclohexa-2,4-diene-1-carboxylate in the cytosol. (1R,6R)-6-hydroxy-2-succinylcyclohexa-2,4-diene-1-carboxylate hydrolyase (2-succinylbenzoate-forming), encoded by K02549 or K14759.
- D-Sorbitol + NADP+ → L-Sorbose + NADPH + H+ in the cytosol. D-glucitol:NADP+ oxidoreductase, encoded by K17742 or K19633.
- ATP + Cob(I)alamin → Triphosphate + Cobamide coenzyme in the cytosol. ATP:cob(I)alamin Co-beta-adenosyltransferase, encoded by K00798 or K04032 or K19221.
- Cobamide coenzyme + H2O → Adenosyl cobinamide phosphate + alpha-Ribazole in the cytosol. R12857, encoded by K25496.
- Furfural + H2O + Oxygen → 2-Furoate + Hydrogen peroxide in the cytosol. RXN-13100, encoded by K16873.
- ATP + 2-Furoate + CoA → AMP + Diphosphate + 2-Furoyl-CoA in the cytosol. 2-furoate:CoA ligase (AMP-forming), encoded by K16876.
- (-)-Epicatechin + 2 NADP+ → Cyanidin + 2 NADPH + H+ in the cytosol. flavan-3-ol:NADP+ oxidoreductase, encoded by K08695.
- Butanal + NADH + H+ → 1-Butanol + NAD+ in the cytosol. rxn02527, encoded by K00100.
- Phytic acid + ADP → 1D-myo-Inositol 1,3,4,5,6-pentakisphosphate + ATP in the cytosol. ATP:1D-myo-inositol 1,3,4,5,6-pentakisphosphate 2-phosphotransferase, encoded by K10572 or K19786.
- (2S)-2,3-Dihydroxypropane-1-sulfonate + NADP+ → 2-Oxo-3-hydroxypropane-1-sulfonate + NADPH + H+ in the cytosol. R13574, encoded by K28642.
- 2-Oxo-3-hydroxypropane-1-sulfonate + NADH + H+ → (R)-2,3-Dihydroxypropane-1-sulfonate + NAD+ in the cytosol. R13575, encoded by K28643.
- (R)-2,3-Dihydroxypropane-1-sulfonate + 2 NAD+ + H2O → (2R)-3-Sulfolactate + 2 NADH + 2 H+ in the cytosol. (R)-2,3-dihydroxypropane-1-sulfonate:NAD+ 3-oxidoreductase, encoded by K15509.
- 7,8-Dihydroneopterin 3'-triphosphate + H2O → 2,5-Diamino-6-(5'-triphosphoryl-3',4'-trihydroxy-2'-oxopentyl)-amino-4-oxopyrimidine in the cytosol. 2-amino-4-hydroxy-6-(erythro-1,2,3-trihydroxypropyl) dihydropteridine triphosphate hydrolase, encoded by K01495 or K09007 or K22391.
- Formylmethanofuran + H2O → Formate + Methanofuran in the cytosol. rxn07849, encoded by K00200 or K00201 or K00202 or K00203 or K00204 or K00205 or K11260 or K11261.
- Butyryl-[acp] + NADP+ → But-2-enoyl-[acyl-carrier protein] + NADPH + H+ in the cytosol. butyryl-[acp]:NADP+ trans-2-oxidoreductase, encoded by K00208 or K00665 or K00668 or K07512 or K10780.
- Phylloquinone + NADH + H+ → Phylloquinol + NAD+ in the cytosol. NADH:phylloquinone oxidoreductase, encoded by K00355 or K03809 or K19267.
- 2-Polyprenylphenol + NADPH + H+ + Oxygen → 2-Polyprenyl-6-hydroxyphenol + NADP+ + H2O in the cytosol. 2-(all-trans-polyprenyl)phenol,NADPH:oxygen oxidoreductase (6-hydroxylating), encoded by K18800.
- L-Gulono-1,4-lactone + H2O → L-Gulonate in the cytosol. L-gulono-1,4-lactone lactonohydrolase, encoded by K01053.
- L-Gulonate + NADP+ → D-Glucuronate + NADPH + H+ in the cytosol. L-gulonate:NADP+ 6-oxidoreductase, encoded by K00002.
- L-Gulonate + NAD+ → 3-Dehydro-L-gulonate + NADH + H+ in the cytosol. L-gulonate:NAD+ 3-oxidoreductase, encoded by K13247.
- 3-Dehydro-L-gulonate + NADP+ → (4R,5S)-4,5,6-Trihydroxy-2,3-dioxohexanoate + NADPH + H+ in the cytosol. 3-dehydro-L-gulonate:NADP+ 2-oxidoreductase, encoded by K08092.
- 3-Dehydro-L-gulonate + NAD+ → (4R,5S)-4,5,6-Trihydroxy-2,3-dioxohexanoate + NADH + H+ in the cytosol. 3-dehydro-L-gulonate:NAD+ 2-oxidoreductase, encoded by K08092.
- 3-Dehydro-L-gulonate + ATP → 3-Dehydro-L-gulonate 6-phosphate + ADP in the cytosol. ATP:3-dehydro-L-gulonate 6-phosphotransferase, encoded by K00880.
- 3-Dehydro-L-gulonate → L-Xylulose + CO2 in the cytosol. 3-dehydro-L-gulonate carboxy-lyase, encoded by K28954.
- L-Gulonate + NAD+ → D-Fructuronate + NADH + H+ in the cytosol. L-gulonate:NAD+ 5-oxidoreductase, encoded by K08322.
- 2-Hydroxy-2-hydropyrone-4,6-dicarboxylate → 4-Carboxy-2-hydroxymuconate semialdehyde in the cytosol. 2-Hydroxy-2-hydropyrone-4,6-dicarboxylate lyase (decyclizing), no gene assigned.
- ATP + (R)-Lipoate + [Lipoyl-carrier protein]-L-lysine → Protein N6-(lipoyl)lysine + AMP + Diphosphate in the cytosol. [lipoyl-carrier protein]-L-lysine:lipoate ligase (AMP-forming), encoded by K03800.
- 3-Hydroxyphenylacetate + Oxygen + NADH + H+ → 3,4-Dihydroxyphenylacetate + NAD+ + H2O in the cytosol. 3-hydroxyphenylacetate,NADH:oxygen oxidoreductase (3-hydroxylating), encoded by K00483 or K00484 or K16901 or K16902.
- Butanal + NADPH + H+ → 1-Butanol + NADP+ in the cytosol. rxn02528, encoded by K00100.
- 2',3'-Cyclic GMP + H2O → Guanosine 3'-phosphate in the cytosol. 2',3'-cyclic GMP 3'-nucleotidohydrolase, encoded by K01119 or K08693 or K09769 or K24670.
- Guanosine 3'-phosphate + H2O → Guanosine + Orthophosphate in the cytosol. guanosine 3'-phosphate phosphohydrolase, encoded by K01119 or K03787 or K08693.
- Pyridoxamine + H2O + Oxygen → Pyridoxal + Ammonia + Hydrogen peroxide in the cytosol. pyridoxamine:oxygen oxidoreductase (deaminating), encoded by K00275 or K23998.
- D-Arabitol + NAD+ → D-Xylulose + NADH + H+ in the cytosol. D-arabinitol:NAD 4-oxidoreductase, encoded by K00007.
- (2S,3R)-3-Hydroxybutane-1,2,3-tricarboxylate → (Z)-But-2-ene-1,2,3-tricarboxylate + H2O in the cytosol. (2S,3R)-3-hydroxybutane-1,2,3-tricarboxylate hydro-lyase, encoded by K01682 or K27802.
- OPC6-CoA + FAD → trans-2-Enoyl-OPC6-CoA + FADH2 in the cytosol. rxn07682, encoded by K00232.
- 4-Chlorobiphenyl + Oxygen + NADH + H+ → cis-2,3-Dihydro-2,3-dihydroxy-4'-chlorobiphenyl + NAD+ in the cytosol. biphenyl,NADH:oxygen oxidoreductase (2,3-hydroxylating), encoded by K08689 or K15750 or K18087 or K18088.
- cis-2,3-Dihydro-2,3-dihydroxy-4'-chlorobiphenyl + NAD+ → 2,3-Dihydroxy-4'-chlorobiphenyl + NADH + H+ in the cytosol. cis-2,3-dihydro-2,3-dihydroxy-4'-chlorobiphenyl:NAD+ oxidoreductase, encoded by K08690.
- 2,3-Dihydroxy-4'-chlorobiphenyl + Oxygen → 2-Hydroxy-6-oxo-6-(4'-chlorophenyl)-hexa-2,4-dienoate in the cytosol. 2,3-dihydroxy-4'-chlorobiphenyl:oxygen 1,2-oxidoreductase (decyclizing), encoded by K00462.
- 2-Hydroxy-6-oxo-6-(4'-chlorophenyl)-hexa-2,4-dienoate + H2O → 4-Chlorobenzoate + 2-Hydroxy-2,4-pentadienoate in the cytosol. 2-hydroxy-6-oxo-6-(4'-chlorophenyl)-hexa-2,4-dienoate benzoylhydrolase, encoded by K10222.
- ATP + 4-Chlorobenzoate + CoA → AMP + Diphosphate + 4-Chlorobenzoyl-CoA in the cytosol. 4-chlorobenzoate:CoA ligase, encoded by K14417.
- 4-Chlorobenzoyl-CoA + H2O → 4-Hydroxybenzoyl-CoA + Cl- + H+ in the cytosol. 4-chlorobenzoyl CoA chlorohydrolase, encoded by K14418.
- Nicotine + CO2 + H+ → 1-Methylpyrrolinium + Nicotinate in the cytosol. rxn02053, no gene assigned.
- L-Gulono-1,4-lactone + Oxygen → L-xylo-Hexulonolactone + Hydrogen peroxide in the cytosol. L-gulono-1,4-lactone:oxygen 2-oxidoreductase, encoded by K00103.
- alpha-D-Sedoheptulopyranose 7-phosphate → 2-epi-5-epi-Valiolone + Orthophosphate in the cytosol. alpha-D-sedoheptulopyranose-7-phosphate phosphate-lyase (cyclizing, 2-epi-5-epi-valiolone-forming), encoded by K19969.
- 2-epi-5-epi-Valiolone → 5-epi-Valiolone in the cytosol. 2-epi-5-epi-valiolone 2-epimerase, encoded by K20431.
- 5-epi-Valiolone → Valienone + H2O in the cytosol. R11233, encoded by K20432.
- Valienone + ATP → Valienone 7-phosphate + ADP in the cytosol. ATP:valienone 7-phosphotransferase, encoded by K20433.
- Valienone 7-phosphate → Validone 7-phosphate in the cytosol. R11236, encoded by K20434.
- Validone 7-phosphate → Validamine 7-phosphate in the cytosol. R11238, encoded by K20435.
- GDP-valienol + Validamine 7-phosphate → Validoxylamine A 7'-phosphate + GDP in the cytosol. GDP-valienol:validamine 7-phosphate valienyltransferase, encoded by K20436.
- Validoxylamine A 7'-phosphate + H2O → Validoxylamine A + Orthophosphate in the cytosol. R11240, encoded by K20437.
- ATP + 2-epi-5-epi-Valiolone → ADP + 2-epi-5-epi-Valiolone 7-phosphate in the cytosol. ATP:2-epi-5-epi-valiolone 7-phosphotransferase, encoded by K19979.
- 2-epi-5-epi-Valiolone 7-phosphate → 5-epi-Valiolone 7-phosphate in the cytosol. 2-epi-5-epi-valiolone-7-phosphate 2-epimerase, encoded by K19974.
- 5-epi-Valiolone 7-phosphate + NADH + H+ → 5-epi-Valiolol 7-phosphate + NAD+ in the cytosol. R11243, encoded by K20424.
- 5-epi-Valiolol 7-phosphate → 1-epi-Valienol 7-phosphate in the cytosol. R11244, encoded by K20425.
- 1-epi-Valienol 7-phosphate → 1,7-Diphospho-1-epi-valienol in the cytosol. R11245, encoded by K20426.
- Prostaglandin H2 → Thromboxane A2 in the cytosol. (5Z,13E)-(15S)-9alpha,11alpha-epidioxy-15-hydroxyprosta-5,13-thromboxane-A2-isomerase, encoded by K01832.
- Thromboxane A2 + H2O → Thromboxane B2 in the cytosol. rxn02734, no gene assigned.
- Kanosamine 6-phosphate + H2O → Kanosamine + Orthophosphate in the cytosol. kanosamine-6-phosphate phosphohydrolase, encoded by K18654.
- Lactoyl-CoA → Propenoyl-CoA + H2O in the cytosol. lactoyl-CoA hydro-lyase, encoded by K20626 or K20627.
- (R)-Mevalonate + ATP → (R)-Mevalonate 3-phosphate + ADP in the cytosol. ATP:(R)-mevalonate 3-phosphotransferase, encoded by K18689.
- (R)-Mevalonate 3-phosphate + ATP → (R)-Mevalonate 3,5-bisphosphate + ADP in the cytosol. ATP:(R)-3-phosphomevalonate 5-phosphotransferase, encoded by K18690.
- (R)-Mevalonate 3,5-bisphosphate → Isopentenyl phosphate + CO2 + Orthophosphate in the cytosol. (R)-3,5-bisphosphomevalonate carboxy-lyase (isopentenyl-phosphate-forming), encoded by K22813.
- ATP + Isopentenyl phosphate → ADP + Isopentenyl diphosphate in the cytosol. ATP:isopentenyl phosphate phosphotransferase, encoded by K06981.
- Very-long-chain (3R)-3-hydroxyacyl-CoA → Very-long-chain trans-2,3-dehydroacyl-CoA + H2O in the cytosol. very-long-chain (3R)-3-hydroxyacyl-CoA hydro-lyase, encoded by K10703.
- 3alpha,7alpha-Dihydroxy-5beta-cholestane + Oxygen + 2 H+ + 2 Reduced adrenal ferredoxin → 3alpha,7alpha,26-Trihydroxy-5beta-cholestane + H2O + 2 Oxidized adrenal ferredoxin in the cytosol. 5beta-cholestane-3alpha,7alpha-diol,NADPH:oxygen oxidoreductase, encoded by K00488.
- 3alpha,7alpha,26-Trihydroxy-5beta-cholestane → 3alpha,7alpha-Dihydroxy-5beta-cholestan-26-al in the cytosol. R08758, encoded by K00488.
- 3alpha,7alpha-Dihydroxy-5beta-cholestan-26-al + Oxygen + 2 H+ + 2 Reduced adrenal ferredoxin → 3alpha,7alpha-Dihydroxy-5beta-cholestanate + H2O + 2 Oxidized adrenal ferredoxin in the cytosol. 3alpha,7alpha-dihydroxy-5beta-cholestanate,NADPH:oxygenoxidoreductase (26-hydroxylating), encoded by K00488.
- 3alpha,7alpha-Dihydroxy-5beta-cholestanate + ATP + CoA → (25R)-3alpha,7alpha-Dihydroxy-5beta-cholestanoyl-CoA + AMP + Diphosphate in the cytosol. 3alpha,7alpha-dihydroxy-5beta-cholestanate:CoA ligase (AMP-forming), encoded by K08748.
- (25R)-3alpha,7alpha-Dihydroxy-5beta-cholestanoyl-CoA → (25S)-3alpha,7alpha-Dihydroxy-5beta-cholestanoyl-CoA in the cytosol. 3alpha,7alpha-dihydroxy-5beta-cholestanoyl-CoA 25-epimerase, encoded by K01796.
- (R)-2,3-Dihydroxy-3-methylbutanoate + NADP+ → (S)-2-Acetolactate + NADPH + H+ in the cytosol. (R)-2,3-dihydroxy-3-methylbutanoate:NADP+ oxidoreductase (isomerizing), encoded by K00053.
- (S)-2-Acetolactate + CO2 → 2 Pyruvate in the cytosol. pyruvate:pyruvate acetaldehydetransferase (decarboxylating);, encoded by K01652 or K01653 or K11258.
- (S)-2-Acetolactate → 3-Hydroxy-3-methyl-2-oxobutanoic acid in the cytosol. (S)-2-acetolactate methylmutase, encoded by K00053.
- Pantetheine + H2O → Pantothenate + Cysteamine in the cytosol. (R)-pantetheine amidohydrolase, encoded by K08069.
- Cysteamine + Oxygen → Hypotaurine in the cytosol. cysteamine:oxygen oxidoreductase, encoded by K10712.
- D-myo-Inositol 1,3-bisphosphate + H2O → Inositol 1-phosphate + Orthophosphate in the cytosol. D-myo-inositol-1,3-bisphosphate 3-phosphohydrolase, encoded by K01108.
- Secoisolariciresinol + 2 NAD+ → Matairesinol + 2 NADH + 2 H+ in the cytosol. (-)-secoisolariciresinol:NAD+ oxidoreductase, encoded by K19650.
- Matairesinol + [Reduced NADPH---hemoprotein reductase] + Oxygen → Pluviatolide + [Oxidized NADPH---hemoprotein reductase] + 2 H2O in the cytosol. (-)-matairesinol,[reduced NADPH---hemoprotein reductase]:oxygen oxidoreductase (methylenedioxy-bridge-forming), encoded by K21207.
- 7(1)-Hydroxychlorophyll a + NAD+ → Chlorophyll b + NADH + H+ in the cytosol. 7(1)-hydroxychlorophyll-a:NAD+ oxidoreductase, encoded by K13606.
- Cholesterol + NADP+ → 7-Dehydrocholesterol + NADPH + H+ in the cytosol. cholesterol:NADP+ delta7-oxidoreductase, encoded by K00213.
- N-Acetylneuraminate 9-phosphate + H2O → N-Acetylneuraminate + Orthophosphate in the cytosol. N-acetylneuraminate 9-phosphate phosphohydrolase, encoded by K01097.
- N-Acetylneuraminate + Orthophosphate → N-Acetyl-D-mannosamine + Phosphoenolpyruvate + H2O in the cytosol. phosphoenolpyruvate:N-acetyl-D-mannosamine C-(1-carboxyvinyl)transferase (phosphate-hydrolysing, 2-carboxy-2-oxoethyl-forming), encoded by K01654.
- N-Acetylneuraminate → N-Acetyl-D-mannosamine + Pyruvate in the cytosol. N-acetylneuraminate pyruvate-lyase (N-acetyl-D-mannosamine-forming), encoded by K01639.
- Sedoheptulose 1,7-bisphosphate → Glycerone phosphate + D-Erythrose 4-phosphate in the cytosol. sedoheptulose 1,7-bisphosphate D-glyceraldehyde-3-phosphate-lyase, encoded by K01623 or K01624 or K11645.
- 3,4-Dihydroxyphenylethyleneglycol + NAD+ → 3,4-Dihydroxymandelaldehyde + NADH + H+ in the cytosol. 3,4-dihydroxyphenylethyleneglycol:NAD+ oxidoreductase, encoded by K00001 or K00121 or K04072 or K13951 or K13952 or K13953 or K13954 or K13980 or K18857.
- Lauroyl-CoA + FAD → 2-trans-Dodecenoyl-CoA + FADH2 in the cytosol. lauroyl-CoA:electron-transfer flavoprotein 2,3-oxidoreductase, encoded by K00232 or K00249 or K00255 or K06445.
- ATP + Pseudouridine → ADP + Pseudouridine 5'-phosphate in the cytosol. ATP:pseudouridine 5'-phosphotransferase, encoded by K16328 or K16330.
- (S)-3-Hydroxybutanoyl-CoA → Crotonoyl-CoA + H2O in the cytosol. (S)-3-hydroxybutanoyl-CoA hydro-lyase, encoded by K01692 or K01715 or K01782 or K01825 or K07511 or K07514 or K07515 or K10527 or K13767 or K15016.
- (R)-Malate → Maleic acid + H2O in the cytosol. (R)-malate hydro-lyase, no gene assigned.
- 2 Ubiquinol + Oxygen + 8 H+ → 2 Ubiquinone + 2 H2O + 8 H+ in the cytosol. ubiquinol:oxygen oxidoreductase (H+-transporting), encoded by K02297 or K02298.
- 14-Demethyllanosterol + 6 Ferrocytochrome b5 + 3 Oxygen + 6 H+ → 4alpha-Methylzymosterol-4-carboxylate + 6 Ferricytochrome b5 + 4 H2O in the cytosol. 14-demethyllanosterol,ferrocytochrome-b5:oxygen oxidoreductase (hydroxylating), encoded by K07750.
- 4alpha-Methylzymosterol-4-carboxylate + NADP+ → 3-Keto-4-methylzymosterol + NADPH + H+ + CO2 in the cytosol. rxn07325, encoded by K07748.
- 3-Keto-4-methylzymosterol + NADPH + H+ → 4alpha-Methylzymosterol + NADP+ in the cytosol. 4alpha-methylzymosterol:NADP+ 3-oxidoreductase, encoded by K09827 or K13373.
- 4alpha-Methylzymosterol + 6 Ferrocytochrome b5 + 3 Oxygen + 6 H+ → 4alpha-Carboxy-5alpha-cholesta-8,24-dien-3beta-ol + 6 Ferricytochrome b5 + 4 H2O in the cytosol. 4alpha-methylzymosterol,ferrocytochrome-b5:oxygen oxidoreductase (hydroxylating), encoded by K07750.
- 4alpha-Carboxy-5alpha-cholesta-8,24-dien-3beta-ol + NADP+ → Zymosterone + NADPH + H+ + CO2 in the cytosol. 4alpha-carboxy-5alpha-cholesta-8,24-dien-3beta-ol:NADP+ 3-oxidoreductase (decarboxylating), encoded by K07748.
- Zymosterone + NADPH + H+ → Zymosterol + NADP+ in the cytosol. zymosterol:NADP+ 3-oxidoreductase, encoded by K09827 or K13373.
- S-Adenosyl-L-methionine + Zymosterol → S-Adenosyl-L-homocysteine + Fecosterol in the cytosol. S-adenosyl-L-methionine:zymosterol C-methyltransferase, encoded by K00559.
- Fecosterol → Episterol in the cytosol. C-8 sterol isomerase, encoded by K09829.
- Zymosterol → 5alpha-Cholesta-7,24-dien-3beta-ol in the cytosol. delta8,24-cholestadien-3beta-ol delta7-delta8-isomerase, encoded by K01824.
- Zymosterol + NADPH + H+ → 5alpha-Cholest-8-en-3beta-ol + NADP+ in the cytosol. rxn03007, encoded by K09828.
- Stemmadenine + NADP+ → 17-Dehydrostemmadenine + NADPH + H+ in the cytosol. stemmadenine:NADP+ 17-oxidoreductase, encoded by K27790.
- 17-Dehydrostemmadenine + NADP+ → 3,17-Didehydrostemmadenine + NADPH in the cytosol. 17-dehydrostemmadenine:NADP+ 3(4)-oxidoreductase, encoded by K27789.
- 3,17-Didehydrostemmadenine → 17-Dehydropreakuammicine + H+ in the cytosol. R13329, encoded by K27780.
- 17-Dehydropreakuammicine + H2O → Norfluorocurarine + Methanol + CO2 in the cytosol. 17-dehydropreakuammicine hydrolase (decarboxylating), encoded by K27781.
- Norfluorocurarine + [Reduced NADPH---hemoprotein reductase] + Oxygen → 18-Hydroxynorfluorocurarine + [Oxidized NADPH---hemoprotein reductase] + H2O in the cytosol. (19E)-cura-2(16),19-dien-17-al,[NADPH---hemoprotein reductase]:oxygen oxidoreductase (18-hydroxylating), encoded by K27782.